One subsystem of Lactobacillus reuteri strain 609i (Tjmoutinho/Lactobacillus), a genome-scale metabolic model of Limosilactobacillus reuteri: 3 reactions and 3 genes.
The model file names no subsystems; reactions are grouped by the subsystem or pathway that their identifiers have in BiGG, VMH, KEGG or MetaCyc, so a group may be only a fragment of its pathway.

1. glycine synthase, EC 1.4.4.2, 1.8.1.4, 2.1.2.10
   NAD + Glycine + Tetrahydrofolate <-> NADH + CO2 + NH3 + 5-10-Methylenetetrahydrofolate  (cytosol)
   Genes: 1598_._316_._peg_._1107

2. 2-oxoglutarate:glyoxylate succinaldehydetransferase (decarboxylating), EC 2.2.1.5
   CO2 + 2-Hydroxy-3-oxoadipate <-> 2-Oxoglutarate + Glyoxalate + H+  (cytosol)
   Genes: 1598_._316_._peg_._1298

3. hydroxypyruvate carboxy-lyase (glycolaldehyde-forming), EC 4.1.1.40
   H+ + Hydroxypyruvate <-> CO2 + Glycolaldehyde  (cytosol)
   Genes: 1598_._316_._peg_._1565

Genes: 1598_._316_._peg_._1107, 1598_._316_._peg_._1298, 1598_._316_._peg_._1565

Subsystem: Glyoxylate and dicarboxylate metabolism